One subsystem of AGORA 1.03 Gemella sanguinis M325, a genome-scale metabolic model of Gemella sanguinis M325: 3 reactions and 2 genes.

- Hydrogen peroxide + H+ + NADH <=> 2 H2O + NAD+ in the cytosol. NADH peroxidase, encoded by ((g.2335.peg.1658)) or ((g.2335.peg.1658)).
- CO2 + H2O <=> H+ + Bicarbonate in the cytosol. Carboxylic Acid Dissociation, encoded by g.2335.peg.1633.
- H2O + triphosphate(5-) => H+ + phosphate + Diphosphate in the cytosol. Inorganic Triphosphatase (EC 3.6.1.25), no gene assigned.

Subsystem: Miscellaneous